Glycine and Serine Metabolism in an organism or community that the file does not name
Subsystem of 6C06 (sirno/niche_expansion_data), a genome-scale metabolic model of an organism or community that the file does not name. It holds 9 reactions and 12 genes.
The model file names no subsystems; reactions are grouped by the subsystem or pathway that their identifiers have in BiGG, VMH, KEGG or MetaCyc, so a group may be only a fragment of its pathway.

1. D-serine dehydrogenase
   NADP+ + D-Serine <=> 2-Aminomalonate semialdehyde + H+ + NADPH  (cytosol)
   Genes: SEED_fig_67572_6_peg_81

2. L-serine dehydrogenase, EC 1.1.1.276
   NADP+ + L-Serine <=> 2-Aminomalonate semialdehyde + H+ + NADPH  (cytosol)
   Genes: SEED_fig_67572_6_peg_436 or SEED_fig_67572_6_peg_81

3. Glycerate kinase, EC 2.7.1.31
   ATP + (R)-Glycerate => D-Glycerate 2-phosphate + ADP + H+  (cytosol)
   Genes: SEED_fig_67572_6_peg_2902

4. Phosphoglycerate dehydrogenase, EC 1.1.1.95
   3-Phospho-D-glycerate + NAD+ => 3-Phosphohydroxypyruvate + H+ + NADH  (cytosol)
   Genes: SEED_fig_67572_6_peg_2151 or SEED_fig_67572_6_peg_62

5. Phosphoserine transaminase, EC 2.6.1.52
   3-Phosphohydroxypyruvate + L-Glutamate => 2-Oxoglutarate + O-Phospho-L-serine  (cytosol)
   Genes: SEED_fig_67572_6_peg_2110 or SEED_fig_67572_6_peg_2669

6. Phosphoserine phosphatase (L-serine), EC 3.1.3.3
   H2O + O-Phospho-L-serine => Phosphate + L-Serine  (cytosol)
   Genes: SEED_fig_67572_6_peg_2363 or SEED_fig_67572_6_peg_737

7. Glycine hydroxymethyltransferase, reversible, EC 2.1.2.1
   L-Serine + 5,6,7,8-Tetrahydrofolate <=> Glycine + H2O + 5,10-Methylenetetrahydrofolate  (cytosol)
   Genes: SEED_fig_67572_6_peg_1011

8. Glycine C-acetyltransferase, EC 2.3.1.37
   Acetyl-CoA + Glycine <=> L-2-Amino-3-oxobutanoate + CoA  (cytosol)

9. L-serine deaminase, EC 4.3.1.19
   L-Serine => Ammonium + Pyruvate  (cytosol)
   Genes: SEED_fig_67572_6_peg_1455 or SEED_fig_67572_6_peg_1871